# Biosynthesis of cofactors - Thiomonas intermedia
KEGG pathway tin01240
Organism: Thiomonas intermedia (Prokaryotes > Bacteria > Betaproteobacteria > Thiomonas)
The steps and any description are KEGG's general ones. This genome's genes are matched to them by orthology.
Class: Pathway map

[Tetrahydrofolate biosynthesis, GTP => THF (module M00126, complete in this genome)]
Step 1: GTP => Formamidopyrimidine nucleoside triphosphate. GTP + H2O <=> Formamidopyrimidine nucleoside triphosphate (R00428, EC 3.5.4.16). Catalysed by GTP cyclohydrolase IB: Tint_1611, Tint_2502.
Step 2: Formamidopyrimidine nucleoside triphosphate => 2,5-Diaminopyrimidine nucleoside triphosphate. Formamidopyrimidine nucleoside triphosphate + H2O <=> 2,5-Diaminopyrimidine nucleoside triphosphate + Formate (R05046, EC 3.5.4.16). Catalysed by GTP cyclohydrolase IB: Tint_1611, Tint_2502.
Step 3: 2,5-Diaminopyrimidine nucleoside triphosphate <=> 2,5-Diamino-6-(5'-triphosphoryl-3',4'-trihydroxy-2'-oxopentyl)-amino-4-oxopyrimidine (R05048, EC 3.5.4.16). Catalysed by GTP cyclohydrolase IB: Tint_1611, Tint_2502.
Step 4: 2,5-Diamino-6-(5'-triphosphoryl-3',4'-trihydroxy-2'-oxopentyl)-amino-4-oxopyrimidine => 7,8-Dihydroneopterin 3'-triphosphate. 7,8-Dihydroneopterin 3'-triphosphate + H2O <=> 2,5-Diamino-6-(5'-triphosphoryl-3',4'-trihydroxy-2'-oxopentyl)-amino-4-oxopyrimidine (R04639, EC 3.5.4.16). Catalysed by GTP cyclohydrolase IB: Tint_1611, Tint_2502.
Step 5: 7,8-Dihydroneopterin 3'-triphosphate => Dihydroneopterin phosphate. 7,8-Dihydroneopterin 3'-triphosphate + H2O <=> Dihydroneopterin phosphate + Diphosphate (R04638, EC 3.6.1.67). Catalysed by dihydroneopterin triphosphate diphosphatase: Tint_2827.
Step 6: Dihydroneopterin phosphate => 7,8-Dihydroneopterin. Reaction R04621. No gene is listed for this step.
Alternative to steps 5-6: 7,8-Dihydroneopterin 3'-triphosphate => 7,8-Dihydroneopterin. 7,8-Dihydroneopterin 3'-triphosphate + 3 H2O <=> 7,8-Dihydroneopterin + 3 Orthophosphate (R04620, EC 3.1.3.1). Catalysed by alkaline phosphatase D: Tint_0968.
Step 7: 7,8-Dihydroneopterin => 6-(Hydroxymethyl)-7,8-dihydropterin. 7,8-Dihydroneopterin <=> Glycolaldehyde + 6-(Hydroxymethyl)-7,8-dihydropterin (R03504, EC 4.1.2.25). Catalysed by 7,8-dihydroneopterin aldolase/epimerase/oxygenase: Tint_2848.
Step 8: 6-(Hydroxymethyl)-7,8-dihydropterin => 6-Hydroxymethyl-7,8-dihydropterin diphosphate. ATP + 6-(Hydroxymethyl)-7,8-dihydropterin <=> AMP + 6-Hydroxymethyl-7,8-dihydropterin diphosphate (R03503, EC 2.7.6.3). Catalysed by 2-amino-4-hydroxy-6-hydroxymethyldihydropteridine diphosphokinase: Tint_1026.
Step 9: From the product of step 7: 6-(Hydroxymethyl)-7,8-dihydropterin => Dihydropteroate. 6-(Hydroxymethyl)-7,8-dihydropterin + 4-Aminobenzoate <=> Dihydropteroate + H2O (R03066, EC 2.5.1.15). Catalysed by dihydropteroate synthase: Tint_1724.
Step 10: From the product of step 8: 6-Hydroxymethyl-7,8-dihydropterin diphosphate => Dihydropteroate. 6-Hydroxymethyl-7,8-dihydropterin diphosphate + 4-Aminobenzoate <=> Diphosphate + Dihydropteroate (R03067, EC 2.5.1.15). Catalysed by dihydropteroate synthase: Tint_1724.
Step 11: Dihydropteroate => Dihydrofolate. ATP + Dihydropteroate + L-Glutamate <=> ADP + Orthophosphate + Dihydrofolate (R02237, EC 6.3.2.12, 6.3.2.17). Catalysed by dihydrofolate synthase / folylpolyglutamate synthase: Tint_2321.
Step 12: Dihydrofolate <=> Tetrahydrofolate. Tetrahydrofolate + NAD+ <=> Dihydrofolate + NADH + H+ (R00936, EC 1.5.1.3). Catalysed by dihydrofolate reductase: Tint_1386. Alternatively: Tetrahydrofolate + NADP+ <=> Dihydrofolate + NADPH + H+ (R00939, EC 1.5.1.3). Catalysed by dihydrofolate reductase: Tint_1386.

[NAD biosynthesis, aspartate => quinolinate => NAD (module M00115, complete in this genome)]
Step 1: L-Aspartate => Iminoaspartate. L-Aspartate + Oxygen <=> Iminoaspartate + Hydrogen peroxide (R00481, EC 1.4.3.16). Catalysed by L-aspartate oxidase: Tint_0961.
Step 2: Iminoaspartate => Quinolinate. Quinolinate + 2 H2O + Orthophosphate <=> Iminoaspartate + Glycerone phosphate (R04292, EC 2.5.1.72). Catalysed by quinolinate synthase: Tint_0898.
Step 3: Quinolinate => Nicotinate D-ribonucleotide. Nicotinate D-ribonucleotide + Diphosphate + CO2 <=> Quinolinate + 5-Phospho-alpha-D-ribose 1-diphosphate (R03348, EC 2.4.2.19). Catalysed by nicotinate-nucleotide pyrophosphorylase (carboxylating): Tint_0897.
Step 4: Nicotinate D-ribonucleotide => Deamino-NAD+. ATP + Nicotinate D-ribonucleotide <=> Diphosphate + Deamino-NAD+ (R03005, EC 2.7.7.18). Catalysed by nicotinate-nucleotide adenylyltransferase: Tint_2356.
Step 5: Deamino-NAD+ => NAD+. ATP + Deamino-NAD+ + Ammonia <=> AMP + Diphosphate + NAD+ (R00189, EC 6.3.1.5). Catalysed by NAD+ synthase: Tint_1415. Alternatively: ATP + Deamino-NAD+ + L-Glutamine + H2O <=> AMP + Diphosphate + NAD+ + L-Glutamate (R00257, EC 6.3.5.1). Catalysed by NAD+ synthase (glutamine-hydrolysing): Tint_1783.

[Pyrimidine ribonucleotide biosynthesis, UMP => UDP/UTP,CDP/CTP (module M00052, complete in this genome)]
Step 1: UMP <=> UDP. ATP + UMP <=> ADP + UDP (R00158, EC 2.7.4.22). Catalysed by uridylate kinase: Tint_2138.
Step 2: UDP <=> UTP. ATP + UDP <=> ADP + UTP (R00156, EC 2.7.4.6). Catalysed by nucleoside-diphosphate kinase: Tint_1778.
Step 3: UTP => CTP. ATP + UTP + Ammonia <=> ADP + Orthophosphate + CTP (R00571, EC 6.3.4.2). Catalysed by CTP synthase: Tint_2281. Alternatively: ATP + UTP + L-Glutamine + H2O <=> ADP + Orthophosphate + CTP + L-Glutamate (R00573, EC 6.3.4.2). Catalysed by CTP synthase: Tint_2281.
Step 4: CTP <=> CDP. ATP + CDP <=> ADP + CTP (R00570, EC 2.7.4.6). Catalysed by nucleoside-diphosphate kinase: Tint_1778.

[Coenzyme A biosynthesis, pantothenate => CoA (module M00120, complete in this genome)]
Step 1: Pantothenate => D-4'-Phosphopantothenate. ATP + Pantothenate <=> ADP + D-4'-Phosphopantothenate (R03018, EC 2.7.1.33). Catalysed by type III pantothenate kinase: Tint_2238.
Step 2: D-4'-Phosphopantothenate => (R)-4'-Phosphopantothenoyl-L-cysteine. CTP + D-4'-Phosphopantothenate + L-Cysteine <=> CMP + Diphosphate + (R)-4'-Phosphopantothenoyl-L-cysteine (R04231, EC 6.3.2.5). Catalysed by phosphopantothenoylcysteine decarboxylase / phosphopantothenate---cysteine ligase: Tint_0779.
Step 3: (R)-4'-Phosphopantothenoyl-L-cysteine => Pantetheine 4'-phosphate. (R)-4'-Phosphopantothenoyl-L-cysteine <=> Pantetheine 4'-phosphate + CO2 (R03269, EC 4.1.1.36). Catalysed by phosphopantothenoylcysteine decarboxylase / phosphopantothenate---cysteine ligase: Tint_0779.
Step 4: Pantetheine 4'-phosphate => Dephospho-CoA. ATP + Pantetheine 4'-phosphate <=> Diphosphate + Dephospho-CoA (R03035, EC 2.7.7.3). Catalysed by pantetheine-phosphate adenylyltransferase: Tint_0744.
Step 5: Dephospho-CoA => CoA. ATP + Dephospho-CoA <=> ADP + CoA (R00130, EC 2.7.1.24). Catalysed by dephospho-CoA kinase: Tint_0379.

[Molybdenum cofactor biosynthesis, GTP => molybdenum cofactor (module M00880, complete in this genome)]
Step 1: GTP => (8S)-3',8-Cyclo-7,8-dihydroguanosine 5'-triphosphate. GTP + S-Adenosyl-L-methionine + Reduced acceptor <=> (8S)-3',8-Cyclo-7,8-dihydroguanosine 5'-triphosphate + 5'-Deoxyadenosine + L-Methionine + Acceptor (R09394, EC 4.1.99.22). Catalysed by GTP 3',8-cyclase: Tint_1666.
Step 2: (8S)-3',8-Cyclo-7,8-dihydroguanosine 5'-triphosphate => Precursor Z. (8S)-3',8-Cyclo-7,8-dihydroguanosine 5'-triphosphate + H2O <=> Precursor Z + Diphosphate (R11372, EC 4.6.1.17). Catalysed by cyclic pyranopterin monophosphate synthase: Tint_2689.
Step 3: Precursor Z => Molybdopterin. Precursor Z + 2 Thiocarboxy-[sulfur-carrier protein] <=> Molybdopterin + 2 Sulfur-carrier protein (R09395, EC 2.8.1.12). Catalysed by molybdopterin synthase catalytic subunit: Tint_2107.
Step 4: Molybdopterin => Adenylated molybdopterin. ATP + Molybdopterin <=> Diphosphate + Adenylated molybdopterin (R09726, EC 2.7.7.75). Catalysed by molybdopterin adenylyltransferase: Tint_2166.
Step 5: Adenylated molybdopterin => Molybdoenzyme molybdenum cofactor. Adenylated molybdopterin + Molybdate <=> Molybdoenzyme molybdenum cofactor + AMP + H2O (R09735, EC 2.10.1.1). Catalysed by molybdopterin molybdotransferase: Tint_0925, Tint_2109.

[Adenine ribonucleotide biosynthesis, IMP => ADP,ATP (module M00049, complete in this genome)]
Step 1: IMP => N6-(1,2-Dicarboxyethyl)-AMP. GTP + IMP + L-Aspartate <=> GDP + Orthophosphate + N6-(1,2-Dicarboxyethyl)-AMP (R01135, EC 6.3.4.4). Catalysed by adenylosuccinate synthase: Tint_1763.
Step 2: N6-(1,2-Dicarboxyethyl)-AMP => AMP. N6-(1,2-Dicarboxyethyl)-AMP <=> Fumarate + AMP (R01083, EC 4.3.2.2). Catalysed by adenylosuccinate lyase: Tint_0092.
Step 3: AMP => ADP. ATP + AMP <=> 2 ADP (R00127, EC 2.7.4.3). Catalysed by adenylate kinase: Tint_1675.
Step 4: ADP => ATP. ATP + NDP <=> ADP + Nucleoside triphosphate (R00331, EC 2.7.4.6). Catalysed by nucleoside-diphosphate kinase: Tint_1778.

[Lipoic acid biosynthesis, plants and bacteria, octanoyl-ACP => dihydrolipoyl-E2/H (module M00881, complete in this genome)]
Step 1: Octanoyl-[acp] => [Lipoyl-carrier protein E2]-N6-octanoyl-L-lysine. Octanoyl-[acp] + Lipoyl-carrier protein E2 <=> [Lipoyl-carrier protein E2]-N6-octanoyl-L-lysine + Acyl-carrier protein (R12427, EC 2.3.1.181). Catalysed by lipoyl(octanoyl) transferase: Tint_2803.
Step 2: [Lipoyl-carrier protein E2]-N6-octanoyl-L-lysine => Enzyme N6-(dihydrolipoyl)lysine. [Lipoyl-carrier protein E2]-N6-octanoyl-L-lysine + [Fe-S] cluster scaffold protein carrying a [4Fe-4S]2+ cluster + 2 S-Adenosyl-L-methionine + 2 Reduced [2Fe-2S] ferredoxin + 8 H+ <=> Enzyme N6-(dihydrolipoyl)lysine + [Fe-S] cluster scaffold protein + 2 Hydrogen sulfide + 4 Fe2+ + 2 L-Methionine + 2 5'-Deoxyadenosine + 2 Oxidized [2Fe-2S] ferredoxin (R12423, EC 2.8.1.8). Catalysed by lipoyl synthase: Tint_2802.
Step 3: From the substrate of step 1: Octanoyl-[acp] => [Glycine cleavage system H]-N6-octanoyl-L-lysine. Octanoyl-[acp] + Glycine cleavage system H <=> [Glycine cleavage system H]-N6-octanoyl-L-lysine + Acyl-carrier protein (R12428, EC 2.3.1.181). Catalysed by lipoyl(octanoyl) transferase: Tint_2803.
Step 4: [Glycine cleavage system H]-N6-octanoyl-L-lysine => Dihydrolipoylprotein. [Glycine cleavage system H]-N6-octanoyl-L-lysine + [Fe-S] cluster scaffold protein carrying a [4Fe-4S]2+ cluster + 2 S-Adenosyl-L-methionine + 2 Reduced [2Fe-2S] ferredoxin + 8 H+ <=> Dihydrolipoylprotein + [Fe-S] cluster scaffold protein + 2 Hydrogen sulfide + 4 Fe2+ + 2 L-Methionine + 2 5'-Deoxyadenosine + 2 Oxidized [2Fe-2S] ferredoxin (R12424, EC 2.8.1.8). Catalysed by lipoyl synthase: Tint_2802.

[Glutathione biosynthesis, glutamate => glutathione (module M00118, complete in this genome)]
Step 1: L-Glutamate => gamma-L-Glutamyl-L-cysteine. ATP + L-Glutamate + L-Cysteine <=> ADP + Orthophosphate + gamma-L-Glutamyl-L-cysteine (R00894, EC 6.3.2.2). Catalysed by glutamate---cysteine ligase: Tint_2823.
Step 2: gamma-L-Glutamyl-L-cysteine => Glutathione. ATP + gamma-L-Glutamyl-L-cysteine + Glycine <=> ADP + Orthophosphate + Glutathione (R00497, EC 6.3.2.3). Catalysed by glutathione synthase: Tint_2824.

[Heme biosynthesis, plants and bacteria, glutamate => heme (module M00121, partly present)]
Step 1: L-Glutamate => L-Glutamyl-tRNA(Glu). tRNA(Glu) + L-Glutamate + ATP <=> L-Glutamyl-tRNA(Glu) + Diphosphate + AMP (R05578, EC 6.1.1.17). Catalysed by glutamyl-tRNA synthetase: Tint_2316.
Step 2: L-Glutamyl-tRNA(Glu) => (S)-4-Amino-5-oxopentanoate. L-Glutamyl-tRNA(Glu) + NADPH + H+ <=> (S)-4-Amino-5-oxopentanoate + tRNA(Glu) + NADP+ (R04109, EC 1.2.1.70). Catalysed by glutamyl-tRNA reductase: Tint_2628.
Step 3: (S)-4-Amino-5-oxopentanoate => 5-Aminolevulinate. 5-Aminolevulinate <=> (S)-4-Amino-5-oxopentanoate (R02272, EC 5.4.3.8). Catalysed by glutamate-1-semialdehyde 2,1-aminomutase: Tint_0168, Tint_2536.
Step 4: 5-Aminolevulinate => Porphobilinogen. 2 5-Aminolevulinate <=> Porphobilinogen + 2 H2O (R00036, EC 4.2.1.24). Catalysed by porphobilinogen synthase: Tint_0292.
Step 5: Porphobilinogen => Hydroxymethylbilane. 4 Porphobilinogen + H2O <=> Hydroxymethylbilane + 4 Ammonia (R00084, EC 2.5.1.61). Catalysed by hydroxymethylbilane synthase: Tint_1836.
Step 6: Hydroxymethylbilane => Uroporphyrinogen III. Reaction R03165. No gene is listed for this step.
Step 7: Uroporphyrinogen III => Coproporphyrinogen III. Uroporphyrinogen III <=> Coproporphyrinogen III + 4 CO2 (R03197, EC 4.1.1.37). Catalysed by uroporphyrinogen decarboxylase: Tint_3131.
Step 8: Coproporphyrinogen III => Protoporphyrinogen IX. Coproporphyrinogen III + Oxygen <=> Protoporphyrinogen IX + 2 CO2 + 2 H2O (R03220, EC 1.3.3.3). Catalysed by coproporphyrinogen III oxidase: Tint_2355. Alternatively: Coproporphyrinogen III + 2 S-Adenosyl-L-methionine <=> Protoporphyrinogen IX + 2 CO2 + 2 L-Methionine + 2 5'-Deoxyadenosine (R06895, EC 1.3.98.3). Catalysed by oxygen-independent coproporphyrinogen III oxidase: Tint_3160.
Step 9: Protoporphyrinogen IX => Protoporphyrin. Protoporphyrinogen IX + 3 Acceptor <=> Protoporphyrin + 3 Reduced acceptor (R12605, EC 1.3.99.-). Catalysed by protoporphyrinogen IX oxidase: Tint_0293.
Step 10: Protoporphyrin => Heme. Protoporphyrin + Fe2+ <=> Heme + 2 H+ (R00310, EC 4.98.1.1). Catalysed by protoporphyrin/coproporphyrin ferrochelatase: Tint_1670.

[Pimeloyl-ACP biosynthesis, BioC-BioH pathway, malonyl-ACP => pimeloyl-ACP (module M00572, partly present)]
Step 1: Malonyl-[acyl-carrier protein] => Malonyl-[acp] methyl ester. S-Adenosyl-L-methionine + Malonyl-[acyl-carrier protein] <=> S-Adenosyl-L-homocysteine + Malonyl-[acp] methyl ester (R09543, EC 2.1.1.197). Catalysed by malonyl-CoA O-methyltransferase: Tint_2596.
Step 2: Malonyl-[acp] methyl ester => 3-Ketoglutaryl-[acp] methyl ester. Malonyl-[acp] methyl ester + Malonyl-[acyl-carrier protein] <=> 3-Ketoglutaryl-[acp] methyl ester + CO2 + Acyl-carrier protein (R10115, EC 2.3.1.179). Catalysed by 3-oxoacyl-[acyl-carrier-protein] synthase II: Tint_2388.
Step 3: 3-Ketoglutaryl-[acp] methyl ester => 3-Hydroxyglutaryl-[acp] methyl ester. 3-Ketoglutaryl-[acp] methyl ester + NADPH + H+ <=> 3-Hydroxyglutaryl-[acp] methyl ester + NADP+ (R10116, EC 1.1.1.100). Catalysed by 3-oxoacyl-[acyl-carrier protein] reductase: Tint_2390, Tint_2531.
Step 4: 3-Hydroxyglutaryl-[acp] methyl ester => Enoylglutaryl-[acp] methyl ester. 3-Hydroxyglutaryl-[acp] methyl ester <=> Enoylglutaryl-[acp] methyl ester + H2O (R10117, EC 4.2.1.59). Catalysed by 3-hydroxyacyl-[acyl-carrier-protein] dehydratase: Tint_2129.
Step 5: Enoylglutaryl-[acp] methyl ester => Glutaryl-[acp] methyl ester. Enoylglutaryl-[acp] methyl ester + NADPH + H+ <=> Glutaryl-[acp] methyl ester + NADP+ (R10118, EC 1.3.1.10). Catalysed by enoyl-[acyl-carrier protein] reductase I: Tint_1285.
Step 6: Glutaryl-[acp] methyl ester => 3-Ketopimeloyl-[acp] methyl ester. Glutaryl-[acp] methyl ester + Malonyl-[acyl-carrier protein] <=> 3-Ketopimeloyl-[acp] methyl ester + CO2 + Acyl-carrier protein (R10119, EC 2.3.1.179). Catalysed by 3-oxoacyl-[acyl-carrier-protein] synthase II: Tint_2388.
Step 7: 3-Ketopimeloyl-[acp] methyl ester => 3-Hydroxypimeloyl-[acp] methyl ester. 3-Ketopimeloyl-[acp] methyl ester + NADPH + H+ <=> 3-Hydroxypimeloyl-[acp] methyl ester + NADP+ (R10120, EC 1.1.1.100). Catalysed by 3-oxoacyl-[acyl-carrier protein] reductase: Tint_2390, Tint_2531.
Step 8: 3-Hydroxypimeloyl-[acp] methyl ester => Enoylpimeloyl-[acp] methyl ester. 3-Hydroxypimeloyl-[acp] methyl ester <=> Enoylpimeloyl-[acp] methyl ester + H2O (R10121, EC 4.2.1.59). Catalysed by 3-hydroxyacyl-[acyl-carrier-protein] dehydratase: Tint_2129.
Step 9: Enoylpimeloyl-[acp] methyl ester => Pimeloyl-[acyl-carrier protein] methyl ester. Enoylpimeloyl-[acp] methyl ester + NADPH + H+ <=> Pimeloyl-[acyl-carrier protein] methyl ester + NADP+ (R10122, EC 1.3.1.10). Catalysed by enoyl-[acyl-carrier protein] reductase I: Tint_1285.
Step 10: Pimeloyl-[acyl-carrier protein] methyl ester => Pimeloyl-[acyl-carrier protein]. Reaction R09725. No gene is listed for this step.

[Riboflavin biosynthesis, plants and bacteria, GTP => riboflavin/FMN/FAD (module M00125, partly present)]
Step 1: GTP => 2,5-Diamino-6-(5-phospho-D-ribosylamino)pyrimidin-4(3H)-one. GTP + 4 H2O <=> Formate + 2,5-Diamino-6-(5-phospho-D-ribosylamino)pyrimidin-4(3H)-one + 2 Orthophosphate (R00425, EC 3.5.4.25). Catalysed by 3,4-dihydroxy 2-butanone 4-phosphate synthase / GTP cyclohydrolase II: Tint_2428.
Step 2: 2,5-Diamino-6-(5-phospho-D-ribosylamino)pyrimidin-4(3H)-one => 5-Amino-6-(5'-phosphoribosylamino)uracil. 2,5-Diamino-6-(5-phospho-D-ribosylamino)pyrimidin-4(3H)-one + H2O <=> 5-Amino-6-(5'-phosphoribosylamino)uracil + Ammonia (R03459, EC 3.5.4.26). Catalysed by diaminohydroxyphosphoribosylaminopyrimidine deaminase / 5-amino-6-(5-phosphoribosylamino)uracil reductase: Tint_2424.
Step 3: 5-Amino-6-(5'-phosphoribosylamino)uracil => 5-Amino-6-(5'-phospho-D-ribitylamino)uracil. 5-Amino-6-(5'-phospho-D-ribitylamino)uracil + NADP+ <=> 5-Amino-6-(5'-phosphoribosylamino)uracil + NADPH + H+ (R03458, EC 1.1.1.193). Catalysed by diaminohydroxyphosphoribosylaminopyrimidine deaminase / 5-amino-6-(5-phosphoribosylamino)uracil reductase: Tint_2424.
Step 4: 5-Amino-6-(5'-phospho-D-ribitylamino)uracil => 5-Amino-6-(1-D-ribitylamino)uracil. Reaction R07280. No gene is listed for this step.
Step 5: New starting compound: D-Ribulose 5-phosphate => L-3,4-Dihydroxybutan-2-one 4-phosphate. D-Ribulose 5-phosphate <=> L-3,4-Dihydroxybutan-2-one 4-phosphate + Formate (R07281, EC 4.1.99.12). Catalysed by 3,4-dihydroxy 2-butanone 4-phosphate synthase / GTP cyclohydrolase II: Tint_2428.
Step 6: 5-Amino-6-(1-D-ribitylamino)uracil + L-3,4-Dihydroxybutan-2-one 4-phosphate => 6,7-Dimethyl-8-(D-ribityl)lumazine. 5-Amino-6-(1-D-ribitylamino)uracil + L-3,4-Dihydroxybutan-2-one 4-phosphate <=> 6,7-Dimethyl-8-(D-ribityl)lumazine + 2 H2O + Orthophosphate (R04457, EC 2.5.1.78). Catalysed by 6,7-dimethyl-8-ribityllumazine synthase: Tint_2429.
Step 7: 6,7-Dimethyl-8-(D-ribityl)lumazine => Riboflavin. 2 6,7-Dimethyl-8-(D-ribityl)lumazine <=> Riboflavin + 5-Amino-6-(1-D-ribitylamino)uracil (R00066, EC 2.5.1.9). Catalysed by riboflavin synthase: Tint_2425.
Step 8: Riboflavin => FMN. ATP + Riboflavin <=> ADP + FMN (R00549, EC 2.7.1.26). Catalysed by riboflavin kinase / FMN adenylyltransferase: Tint_1329.
Step 9: FMN => FAD. ATP + FMN <=> Diphosphate + FAD (R00161, EC 2.7.7.2). Catalysed by riboflavin kinase / FMN adenylyltransferase: Tint_1329.

[Ubiquinone biosynthesis, prokaryotes, chorismate (+ polyprenyl-PP) => ubiquinol (module M00117, partly present)]
Step 1: Chorismate <=> 4-Hydroxybenzoate. 4-Hydroxybenzoate + Pyruvate <=> Chorismate (R01302, EC 4.1.3.40). Catalysed by chorismate lyase: Tint_2940.
Step 2: 4-Hydroxybenzoate + all-trans-Polyprenyl diphosphate => 4-Hydroxy-3-polyprenylbenzoate. all-trans-Polyprenyl diphosphate + 4-Hydroxybenzoate <=> 4-Hydroxy-3-polyprenylbenzoate + Diphosphate (R05000, EC 2.5.1.39). Catalysed by 4-hydroxybenzoate polyprenyltransferase: Tint_0790.
Step 3: 4-Hydroxy-3-polyprenylbenzoate => 2-Polyprenylphenol. 2-Polyprenylphenol + CO2 <=> 4-Hydroxy-3-polyprenylbenzoate (R04985, EC 4.1.1.98). Catalysed by 4-hydroxy-3-polyprenylbenzoate decarboxylase: Tint_0721; flavin prenyltransferase: Tint_2632.
Step 4: 2-Polyprenylphenol => 2-Polyprenyl-6-hydroxyphenol. 2-Polyprenylphenol + NADPH + H+ + Oxygen <=> 2-Polyprenyl-6-hydroxyphenol + NADP+ + H2O (R08768, EC 1.14.13.240). Catalysed by 2-polyprenylphenol 6-hydroxylase: Tint_2699.
Step 5: 2-Polyprenyl-6-hydroxyphenol => 2-Polyprenyl-6-methoxyphenol. 2-Polyprenyl-6-hydroxyphenol + S-Adenosyl-L-methionine <=> 2-Polyprenyl-6-methoxyphenol + S-Adenosyl-L-homocysteine (R08769, EC 2.1.1.222). Catalysed by 2-polyprenyl-6-hydroxyphenyl methylase / 3-demethylubiquinone-9 3-methyltransferase: Tint_1515.
Step 6: 2-Polyprenyl-6-methoxyphenol => 2-Methoxy-6-all-trans-polyprenyl-1,4-benzoquinol. Reaction R12658. No gene is listed for this step.
Step 7: 2-Methoxy-6-all-trans-polyprenyl-1,4-benzoquinol => 5-Methoxy-2-methyl-3-(all-trans-polyprenyl)benzene-1,4-diol. S-Adenosyl-L-methionine + 2-Methoxy-6-all-trans-polyprenyl-1,4-benzoquinol <=> S-Adenosyl-L-homocysteine + 5-Methoxy-2-methyl-3-(all-trans-polyprenyl)benzene-1,4-diol (R09737, EC 2.1.1.201). Catalysed by demethylmenaquinone methyltransferase / 2-methoxy-6-polyprenyl-1,4-benzoquinol methylase: Tint_2211.
Step 8: 5-Methoxy-2-methyl-3-(all-trans-polyprenyl)benzene-1,4-diol => 3-Demethylubiquinol. Reaction R12067. No gene is listed for this step.
Step 9: 3-Demethylubiquinol => Ubiquinol. S-Adenosyl-L-methionine + 3-Demethylubiquinol <=> S-Adenosyl-L-homocysteine + Ubiquinol (R12657, EC 2.1.1.64). Catalysed by 2-polyprenyl-6-hydroxyphenyl methylase / 3-demethylubiquinone-9 3-methyltransferase: Tint_1515.

[NAD biosynthesis, tryptophan => quinolinate => NAD (module M00912, partly present)]
Step 1: L-Tryptophan => L-Formylkynurenine. L-Tryptophan + Oxygen <=> L-Formylkynurenine (R00678, EC 1.13.11.11). Catalysed by tryptophan 2,3-dioxygenase: Tint_0999.
Step 2: L-Formylkynurenine => L-Kynurenine. L-Formylkynurenine + H2O <=> Formate + L-Kynurenine (R01959, EC 3.5.1.9). Catalysed by arylformamidase: Tint_1001.
Step 3: L-Kynurenine => 3-Hydroxy-L-kynurenine. Reaction R01960. No gene is listed for this step.
Step 4: 3-Hydroxy-L-kynurenine => 3-Hydroxyanthranilate. 3-Hydroxy-L-kynurenine + H2O <=> 3-Hydroxyanthranilate + L-Alanine (R02668, EC 3.7.1.3). Catalysed by kynureninase: Tint_1000.
Step 5: 3-Hydroxyanthranilate => 2-Amino-3-carboxymuconate semialdehyde. Reaction R02665. No gene is listed for this step.
Step 6: 2-Amino-3-carboxymuconate semialdehyde => Quinolinate. Quinolinate + H2O <=> 2-Amino-3-carboxymuconate semialdehyde (R04293). Non-enzymatic.
Step 7: Quinolinate => Nicotinate D-ribonucleotide. Reaction R03348 (Tint_0897), as in step 3 of module M00115.
Step 8: Nicotinate D-ribonucleotide => Deamino-NAD+. Reaction R03005 (Tint_2356), as in step 4 of module M00115.
Step 9: Deamino-NAD+ => NAD+. Reaction R00189 (Tint_1415), as in step 5 of module M00115. Alternatively: Reaction R00257 (Tint_1783), as in step 5 of module M00115.

[De novo pyrimidine biosynthesis, glutamine (+ PRPP) => UMP (module M00051, partly present)]
Step 1: L-Glutamine => Carbamoyl phosphate. 2 ATP + L-Glutamine + HCO3- + H2O <=> 2 ADP + Orthophosphate + L-Glutamate + Carbamoyl phosphate (R00575, EC 6.3.5.5). Catalysed by carbamoyl-phosphate synthase large subunit: Tint_1730; carbamoyl-phosphate synthase small subunit: Tint_1732.
Step 2: Carbamoyl phosphate => N-Carbamoyl-L-aspartate. Carbamoyl phosphate + L-Aspartate <=> Orthophosphate + N-Carbamoyl-L-aspartate (R01397, EC 2.1.3.2). Catalysed by aspartate carbamoyltransferase catalytic subunit: Tint_2548.
Step 3: N-Carbamoyl-L-aspartate => (S)-Dihydroorotate. (S)-Dihydroorotate + H2O <=> N-Carbamoyl-L-aspartate (R01993, EC 3.5.2.3). Catalysed by dihydroorotase: Tint_0355, Tint_2549.
Step 4: (S)-Dihydroorotate => Orotate. (S)-Dihydroorotate + Quinone <=> Orotate + Hydroquinone (R01868, EC 1.3.5.2). Catalysed by dihydroorotate dehydrogenase: Tint_2314.
Step 5: Orotate + 5-Phospho-alpha-D-ribose 1-diphosphate => Orotidine 5'-phosphate. Orotidine 5'-phosphate + Diphosphate <=> Orotate + 5-Phospho-alpha-D-ribose 1-diphosphate (R01870, EC 2.4.2.10). Catalysed by orotate phosphoribosyltransferase: Tint_0054.
Step 6: Orotidine 5'-phosphate => UMP. Orotidine 5'-phosphate <=> UMP + CO2 (R00965, EC 4.1.1.23). Catalysed by orotidine-5'-phosphate decarboxylase: Tint_2688.

[Thiamine biosynthesis, prokaryotes, AIR (+ DXP/glycine) => TMP/TPP (module M00895, partly present)]
Step 1: Sulfur-carrier protein => Adenylyl-[sulfur-carrier protein]. Reaction R07459. No gene is listed for this step.
Step 2: Adenylyl-[sulfur-carrier protein] => Thiocarboxy-[sulfur-carrier protein]. Reaction R07461. No gene is listed for this step.
Step 3: New starting compound: Glycine => Iminoglycine. Glycine + Oxygen <=> Iminoglycine + Hydrogen peroxide (R07463, EC 1.4.3.19). Catalysed by glycine oxidase: Tint_1261.
Step 4: 1-Deoxy-D-xylulose 5-phosphate + Iminoglycine + Thiocarboxy-[sulfur-carrier protein] => 2-[(2R,5Z)-2-Carboxy-4-methylthiazol-5(2H)-ylidene]ethyl phosphate. 1-Deoxy-D-xylulose 5-phosphate + Iminoglycine + Thiocarboxy-[sulfur-carrier protein] <=> 2-[(2R,5Z)-2-Carboxy-4-methylthiazol-5(2H)-ylidene]ethyl phosphate + Sulfur-carrier protein + 2 H2O (R10247, EC 2.8.1.10). Catalysed by thiazole synthase: Tint_1263.
Step 5: 2-[(2R,5Z)-2-Carboxy-4-methylthiazol-5(2H)-ylidene]ethyl phosphate => 2-(2-Carboxy-4-methylthiazol-5-yl)ethyl phosphate. Reaction R09977. No gene is listed for this step.
Step 6: New starting compound: Aminoimidazole ribotide => 4-Amino-2-methyl-5-(phosphooxymethyl)pyrimidine. Aminoimidazole ribotide + S-Adenosyl-L-methionine <=> 4-Amino-2-methyl-5-(phosphooxymethyl)pyrimidine + 5'-Deoxyadenosine + L-Methionine + Formate + CO (R03472, EC 4.1.99.17). Catalysed by phosphomethylpyrimidine synthase: Tint_1260.
Step 7: 4-Amino-2-methyl-5-(phosphooxymethyl)pyrimidine => 4-Amino-5-hydroxymethyl-2-methylpyrimidine diphosphate. ATP + 4-Amino-2-methyl-5-(phosphooxymethyl)pyrimidine <=> ADP + 4-Amino-5-hydroxymethyl-2-methylpyrimidine diphosphate (R04509, EC 2.7.4.7). Catalysed by hydroxymethylpyrimidine/phosphomethylpyrimidine kinase: Tint_2361, Tint_2537; hydroxymethylpyrimidine kinase / phosphomethylpyrimidine kinase / thiamine-phosphate diphosphorylase: Tint_1280.
Step 8: 4-Amino-5-hydroxymethyl-2-methylpyrimidine diphosphate + 2-(2-Carboxy-4-methylthiazol-5-yl)ethyl phosphate => Thiamin monophosphate. 4-Amino-5-hydroxymethyl-2-methylpyrimidine diphosphate + 2-(2-Carboxy-4-methylthiazol-5-yl)ethyl phosphate <=> Thiamin monophosphate + Diphosphate + CO2 (R10712, EC 2.5.1.3). Catalysed by thiamine-phosphate pyrophosphorylase: Tint_2360; hydroxymethylpyrimidine kinase / phosphomethylpyrimidine kinase / thiamine-phosphate diphosphorylase: Tint_1280.
Step 9: Thiamin monophosphate => Thiamin diphosphate. ATP + Thiamin monophosphate <=> ADP + Thiamin diphosphate (R00617, EC 2.7.4.16). Catalysed by thiamine-monophosphate kinase: Tint_0096.

[Pyridoxal phosphate biosynthesis, erythrose-4P => pyridoxal-P (module M00124, partly present)]
Step 1: D-Erythrose 4-phosphate <=> 4-Phospho-D-erythronate. Reaction R01825. No gene is listed for this step.
Step 2: 4-Phospho-D-erythronate <=> 2-Oxo-3-hydroxy-4-phosphobutanoate. Reaction R04210. No gene is listed for this step.
Step 3: 2-Oxo-3-hydroxy-4-phosphobutanoate <=> O-Phospho-4-hydroxy-L-threonine. O-Phospho-4-hydroxy-L-threonine + 2-Oxoglutarate <=> 2-Oxo-3-hydroxy-4-phosphobutanoate + L-Glutamate (R05085, EC 2.6.1.52). Catalysed by phosphoserine aminotransferase: Tint_1871.
Step 4: O-Phospho-4-hydroxy-L-threonine => 2-Amino-3-oxo-4-phosphonooxybutyrate. O-Phospho-4-hydroxy-L-threonine + NAD+ <=> 2-Amino-3-oxo-4-phosphonooxybutyrate + NADH + H+ (R05681, EC 1.1.1.262). Catalysed by 4-hydroxythreonine-4-phosphate dehydrogenase: Tint_0875.
Step 5: 2-Amino-3-oxo-4-phosphonooxybutyrate => 3-Amino-2-oxopropyl phosphate. 2-Amino-3-oxo-4-phosphonooxybutyrate <=> 3-Amino-2-oxopropyl phosphate + CO2 (R07406, EC 1.1.1.262). Catalysed by 4-hydroxythreonine-4-phosphate dehydrogenase: Tint_0875.
Step 6: 3-Amino-2-oxopropyl phosphate => Pyridoxine phosphate. 3-Amino-2-oxopropyl phosphate + 1-Deoxy-D-xylulose 5-phosphate <=> Pyridoxine phosphate + Orthophosphate + 2 H2O (R05838, EC 2.6.99.2). Catalysed by pyridoxine 5-phosphate synthase: Tint_2376.
Step 7: Pyridoxine phosphate => Pyridoxal phosphate. Pyridoxine phosphate + Oxygen <=> Hydrogen peroxide + Pyridoxal phosphate (R00278, EC 1.4.3.5). Catalysed by pyridoxamine 5'-phosphate oxidase: Tint_0714.

[Pantothenate biosynthesis, valine/L-aspartate => pantothenate (module M00119, partly present)]
Step 1: L-Valine <=> 3-Methyl-2-oxobutanoic acid. L-Valine + 2-Oxoglutarate <=> 3-Methyl-2-oxobutanoic acid + L-Glutamate (R01214, EC 2.6.1.42). Catalysed by branched-chain amino acid aminotransferase: Tint_2765.
Step 2: 3-Methyl-2-oxobutanoic acid => 2-Dehydropantoate. 5,10-Methylenetetrahydrofolate + 3-Methyl-2-oxobutanoic acid + H2O <=> Tetrahydrofolate + 2-Dehydropantoate (R01226, EC 2.1.2.11). Catalysed by 3-methyl-2-oxobutanoate hydroxymethyltransferase: Tint_0964.
Step 3: 2-Dehydropantoate => (R)-Pantoate. (R)-Pantoate + NADP+ <=> 2-Dehydropantoate + NADPH + H+ (R02472, EC 1.1.1.169). Catalysed by 2-dehydropantoate 2-reductase: Tint_0990.
Step 4: New starting compound: L-Aspartate => beta-Alanine. Reaction R00489. No gene is listed for this step.
Step 5: (R)-Pantoate + beta-Alanine => Pantothenate. ATP + (R)-Pantoate + beta-Alanine <=> AMP + Diphosphate + Pantothenate (R02473, EC 6.3.2.1). Catalysed by pantoate--beta-alanine ligase: Tint_0963.

[C1-unit interconversion, prokaryotes (module M00140, partly present)]
Step 1: Tetrahydrofolate => 5,10-Methylenetetrahydrofolate. 5,10-Methylenetetrahydrofolate + Glycine + H2O <=> Tetrahydrofolate + L-Serine (R00945, EC 2.1.2.1). Catalysed by glycine hydroxymethyltransferase: Tint_0723.
Step 2: 5,10-Methylenetetrahydrofolate <=> 5,10-Methenyltetrahydrofolate. 5,10-Methylenetetrahydrofolate + NADP+ <=> 5,10-Methenyltetrahydrofolate + NADPH (R01220, EC 1.5.1.5). Catalysed by methylenetetrahydrofolate dehydrogenase (NADP+) / methenyltetrahydrofolate cyclohydrolase: Tint_2310.
Step 3: 5,10-Methenyltetrahydrofolate <=> 10-Formyltetrahydrofolate. 5,10-Methenyltetrahydrofolate + H2O <=> 10-Formyltetrahydrofolate + H+ (R01655, EC 3.5.4.9). Catalysed by methylenetetrahydrofolate dehydrogenase (NADP+) / methenyltetrahydrofolate cyclohydrolase: Tint_2310.
Step 4: 10-Formyltetrahydrofolate => Tetrahydrofolate. Reaction R00943. No gene is listed for this step.

[Further reactions]
Demethylmenaquinol => Menaquinol. Demethylmenaquinol + S-Adenosyl-L-methionine <=> Menaquinol + S-Adenosyl-L-homocysteine (R09736, EC 2.1.1.163). Catalysed by demethylmenaquinone methyltransferase / 2-methoxy-6-polyprenyl-1,4-benzoquinol methylase: Tint_2211.
Cob(II)yrinate a,c diamide => Adenosyl cobyrinate a,c diamide. 2 ATP + 2 Cob(II)yrinate a,c diamide + [Reduced NADPH---hemoprotein reductase] <=> 2 Triphosphate + 2 Adenosyl cobyrinate a,c diamide + [Oxidized NADPH---hemoprotein reductase] (R12184, EC 2.5.1.17). Catalysed by cob(I)alamin adenosyltransferase: Tint_0624.
Adenosyl cobyrinate hexaamide => Adenosyl cobinamide. ATP + Adenosyl cobyrinate hexaamide + (R)-1-Aminopropan-2-ol <=> ADP + Orthophosphate + Adenosyl cobinamide (R07302, EC 6.3.1.10). Catalysed by adenosylcobinamide-phosphate synthase: Tint_1018.
Adenosyl cobyrinate hexaamide => Adenosyl cobinamide phosphate. Adenosyl cobyrinate hexaamide + D-1-Aminopropan-2-ol O-phosphate + ATP <=> Adenosyl cobinamide phosphate + ADP + Orthophosphate (R06529, EC 6.3.1.10). Catalysed by adenosylcobinamide-phosphate synthase: Tint_1018.
Coproporphyrin III => Fe-coproporphyrin III. Fe-coproporphyrin III + 2 H+ <=> Coproporphyrin III + Fe2+ (R11329, EC 4.99.1.9). Catalysed by protoporphyrin/coproporphyrin ferrochelatase: Tint_1670.
D-Glucose 1-phosphate => UDP-glucose. UTP + D-Glucose 1-phosphate <=> Diphosphate + UDP-glucose (R00289, EC 2.7.7.9). Catalysed by UTP--glucose-1-phosphate uridylyltransferase: Tint_1803.
UDP-glucose => UDP-glucuronate. UDP-glucose + H2O + 2 NAD+ <=> UDP-glucuronate + 2 NADH + 2 H+ (R00286, EC 1.1.1.22). Catalysed by UDPglucose 6-dehydrogenase: Tint_1149.
Dethiobiotin => Biotin. Dethiobiotin + Sulfur donor + 2 S-Adenosyl-L-methionine + 2 e- + 2 H+ <=> Biotin + 2 L-Methionine + 2 5'-Deoxyadenosine (R01078, EC 2.8.1.6). Catalysed by biotin synthase: Tint_2721.
(2R)-O-Phospho-3-sulfolactate => (2R)-3-Sulfolactate. (2R)-O-Phospho-3-sulfolactate + H2O <=> (2R)-3-Sulfolactate + Orthophosphate (R05789, EC 3.1.3.71). Catalysed by 2-phosphosulfolactate phosphatase: Tint_1596.
Chorismate => 4-Amino-4-deoxychorismate. Chorismate + L-Glutamine <=> 4-Amino-4-deoxychorismate + L-Glutamate (R01716, EC 2.6.1.85). Catalysed by para-aminobenzoate synthetase / 4-amino-4-deoxychorismate lyase: Tint_0908.
4-Amino-4-deoxychorismate => 4-Aminobenzoate. 4-Amino-4-deoxychorismate <=> 4-Aminobenzoate + Pyruvate (R05553, EC 4.1.3.38). Catalysed by para-aminobenzoate synthetase / 4-amino-4-deoxychorismate lyase: Tint_0908.
Phylloquinone => Phylloquinol. Phylloquinone + NADH + H+ <=> Phylloquinol + NAD+ (R03816, EC 1.6.5.2). Catalysed by NAD(P)H dehydrogenase (quinone): Tint_1255, Tint_1357.
Heme => Heme O. Heme + H2O + trans,trans-Farnesyl diphosphate <=> Heme O + Diphosphate (R07411, EC 2.5.1.141). Catalysed by heme o synthase: Tint_2586.
Heme O => Heme A. Heme O + H2O + 2 Acceptor <=> Heme A + 2 Reduced acceptor (R07412, EC 1.17.99.9). Catalysed by heme a synthase: Tint_2587.
GTP => 7,8-Dihydroneopterin 3'-triphosphate. GTP + H2O <=> 7,8-Dihydroneopterin 3'-triphosphate + Formate (R00424, EC 3.5.4.16). Catalysed by GTP cyclohydrolase IB: Tint_1611, Tint_2502.
4-Methyl-5-(2-phosphooxyethyl)thiazole + 4-Amino-5-hydroxymethyl-2-methylpyrimidine diphosphate => Thiamin monophosphate. 4-Amino-5-hydroxymethyl-2-methylpyrimidine diphosphate + 4-Methyl-5-(2-phosphooxyethyl)thiazole <=> Diphosphate + Thiamin monophosphate (R03223, EC 2.5.1.3). Catalysed by thiamine-phosphate pyrophosphorylase: Tint_2360; hydroxymethylpyrimidine kinase / phosphomethylpyrimidine kinase / thiamine-phosphate diphosphorylase: Tint_1280.
Menaquinone => Menaquinol. Menaquinone + H+ + NADH <=> Menaquinol + NAD+ (R02964, EC 1.6.5.2). Catalysed by NAD(P)H dehydrogenase (quinone): Tint_1255, Tint_1357.
NAD+ => NADP+. ATP + NAD+ <=> ADP + NADP+ (R00104, EC 2.7.1.23). Catalysed by NAD+ kinase: Tint_2836.
Dihydrofolate <=> Folate. Dihydrofolate + NAD+ <=> Folate + NADH + H+ (R02235, EC 1.5.1.3). Catalysed by dihydrofolate reductase: Tint_1386.
Folate => Tetrahydrofolate. Tetrahydrofolate + 2 NAD+ <=> Folate + 2 NADH + 2 H+ (R00937, EC 1.5.1.3). Catalysed by dihydrofolate reductase: Tint_1386.
Tetrahydrofolate <=> THF-L-glutamate. ATP + Tetrahydrofolate + L-Glutamate <=> ADP + Orthophosphate + THF-L-glutamate (R00942, EC 6.3.2.17). Catalysed by dihydrofolate synthase / folylpolyglutamate synthase: Tint_2321.
Folate => Tetrahydrofolate. Tetrahydrofolate + 2 NADP+ <=> Folate + 2 NADPH + 2 H+ (R00940, EC 1.5.1.3). Catalysed by dihydrofolate reductase: Tint_1386.
Dihydrofolate <=> Folate. Dihydrofolate + NADP+ <=> Folate + NADPH + H+ (R02236, EC 1.5.1.3). Catalysed by dihydrofolate reductase: Tint_1386.
4-Amino-5-hydroxymethyl-2-methylpyrimidine => 4-Amino-2-methyl-5-(phosphooxymethyl)pyrimidine. ATP + 4-Amino-5-hydroxymethyl-2-methylpyrimidine <=> ADP + 4-Amino-2-methyl-5-(phosphooxymethyl)pyrimidine (R03471, EC 2.7.1.49). Catalysed by hydroxymethylpyrimidine/phosphomethylpyrimidine kinase: Tint_2361, Tint_2537; hydroxymethylpyrimidine kinase / phosphomethylpyrimidine kinase / thiamine-phosphate diphosphorylase: Tint_1280.
5-(2-Hydroxyethyl)-4-methylthiazole => 4-Methyl-5-(2-phosphooxyethyl)thiazole. ATP + 5-(2-Hydroxyethyl)-4-methylthiazole <=> ADP + 4-Methyl-5-(2-phosphooxyethyl)thiazole (R04448, EC 2.7.1.50). Catalysed by hydroxyethylthiazole kinase: Tint_2359.
Enzyme N6-(dihydrolipoyl)lysine <=> Enzyme N6-(lipoyl)lysine. Enzyme N6-(dihydrolipoyl)lysine + NAD+ <=> Enzyme N6-(lipoyl)lysine + NADH + H+ (R07618, EC 1.8.1.4). Catalysed by dihydrolipoyl dehydrogenase: Tint_0057, Tint_1346, Tint_1808, Tint_2305.
L-Methionine => S-Adenosyl-L-methionine. Orthophosphate + Diphosphate + S-Adenosyl-L-methionine <=> ATP + L-Methionine + H2O (R00177, EC 2.5.1.6). Catalysed by S-adenosylmethionine synthetase: Tint_2226.
Nicotinamide => Nicotinate. Nicotinamide + H2O <=> Nicotinate + Ammonia (R01268, EC 3.5.1.19). Catalysed by nicotinamidase/pyrazinamidase: Tint_2640.
Nicotinate => Nicotinate D-ribonucleotide. Nicotinate D-ribonucleotide + Diphosphate + ADP + Orthophosphate <=> Nicotinate + 5-Phospho-alpha-D-ribose 1-diphosphate + ATP + H2O + H+ (R01724, EC 6.3.4.21). Catalysed by nicotinate phosphoribosyltransferase: Tint_0480.
Cob(I)alamin => Cobamide coenzyme. ATP + Cob(I)alamin <=> Triphosphate + Cobamide coenzyme (R01492, EC 2.5.1.17). Catalysed by cob(I)alamin adenosyltransferase: Tint_0624.
3-(4-Hydroxyphenyl)pyruvate => Homogentisate. 3-(4-Hydroxyphenyl)pyruvate + Oxygen <=> Homogentisate + CO2 (R02521, EC 1.13.11.27). Catalysed by 4-hydroxyphenylpyruvate dioxygenase: Tint_1002.
L-Cysteine => [Enzyme]-S-sulfanylcysteine. [Enzyme]-cysteine + L-Cysteine <=> [Enzyme]-S-sulfanylcysteine + L-Alanine (R07460, EC 2.8.1.7). Catalysed by cysteine desulfurase: Tint_1057.
7,8-Dihydrobiopterin => Tetrahydrobiopterin. Tetrahydrobiopterin + NADP+ <=> 7,8-Dihydrobiopterin + NADPH + H+ (R11765, EC 1.5.1.3). Catalysed by dihydrofolate reductase: Tint_1386.
THF-polyglutamate <=> THF-polyglutamate. ATP + THF-polyglutamate(n) + L-Glutamate <=> ADP + Orthophosphate + THF-polyglutamate(n+1) (R04241, EC 6.3.2.17). Catalysed by dihydrofolate synthase / folylpolyglutamate synthase: Tint_2321.

[Modules complete in this genome]
Tetrahydrofolate biosynthesis, GTP => THF (M00126)
Adenine ribonucleotide biosynthesis, IMP => ADP,ATP (M00049)
Pyrimidine ribonucleotide biosynthesis, UMP => UDP/UTP,CDP/CTP (M00052)
NAD biosynthesis, aspartate => quinolinate => NAD (M00115)
Glutathione biosynthesis, glutamate => glutathione (M00118)
Coenzyme A biosynthesis, pantothenate => CoA (M00120)
Lipoic acid biosynthesis, plants and bacteria, octanoyl-ACP => dihydrolipoyl-E2/H (M00881)
Molybdenum cofactor biosynthesis, GTP => molybdenum cofactor (M00880)
